RA6 (SystemsBioinformatics/pub-data): Phenylalanine, tyrosine and tryptophan biosynthesis
Organism: Pseudomonas putida KT2440
22 reactions and 30 genes.

1. L-arogenate hydro-lyase (decarboxylating; L-phenylalanine-forming), EC 4.2.1.51, 4.2.1.91
   L-Arogenate -> H2O + CO2 + L-Phenylalanine  (system)
   Genes: PP_5024 or PP_0227 or PP_1769

2. L-arogenate:NAD+ oxidoreductase, EC 1.3.1.43, 1.3.1.79
   NAD+ + L-Arogenate <-> NADH + CO2 + H+ + L-Tyrosine  (system)
   Genes: PP_1770

3. N-(5-Phospho-D-ribosyl)anthranilate:pyrophosphate phosphoribosyl-transferase, EC 2.4.2.18
   Diphosphate + N-(5-Phospho-D-ribosyl)anthranilate <-> Anthranilate + 5-Phospho-alpha-D-ribose 1-diphosphate  (system)
   Genes: PP_0421 or PP_0420

4. chorismate pyruvate-lyase (amino-accepting; anthranilate-forming), EC 4.1.3.27
   Ammonia + Chorismate <-> H2O + Pyruvate + Anthranilate  (system)
   Genes: PP_0421 or PP_0417 or PP_0420

5. Chorismate pyruvate-lyase (amino-accepting), EC 4.1.3.27
   L-Glutamine + Chorismate <-> Pyruvate + L-Glutamate + Anthranilate  (system)
   Genes: PP_0421 or PP_0417 or PP_0420

6. 5-O-(1-Carboxyvinyl)-3-phosphoshikimate phosphate-lyase (chorismate-forming), EC 4.2.3.5
   5-O-(1-Carboxyvinyl)-3-phosphoshikimate <-> Orthophosphate + Chorismate  (system)
   Genes: PP_1830

7. Chorismate pyruvatemutase, EC 5.4.99.5
   Chorismate <-> Prephenate  (system)
   Genes: PP_1769

8. prephenate hydro-lyase (decarboxylating; phenylpyruvate-forming), EC 4.2.1.51, 4.2.1.91
   Prephenate <-> H2O + CO2 + Phenylpyruvate  (system)
   Genes: PP_5024 or PP_0227 or PP_1769

9. Prephenate:NAD+ oxidoreductase(decarboxylating), EC 1.3.1.12
   NAD+ + Prephenate <-> NADH + CO2 + H+ + 3-(4-Hydroxyphenyl)pyruvate  (system)
   Genes: PP_1770

10. L-arogenate:2-oxoglutarate aminotransferase, EC 2.6.1.57, 2.6.1.78
   Oxaloacetate + L-Arogenate <-> L-Aspartate + Prephenate  (system)
   Genes: PP_1972 or PP_3590

11. chorismate pyruvate-lyase (3-hydroxybenzoate-forming), EC 4.1.3.45
   Chorismate -> Pyruvate + 3-Hydroxybenzoate  (system)
   Genes: PP_3784

12. Phosphoenolpyruvate:D-erythrose-4-phosphate C-(1-carboxyvinyl)transferase (phosphate hydrolysing, 2-carboxy-2-oxoethyl-forming), EC 2.5.1.54
   H2O + Phosphoenolpyruvate + D-Erythrose 4-phosphate <-> Orthophosphate + 2-Dehydro-3-deoxy-D-arabino-heptonate 7-phosphate  (system)
   Genes: PP_1866 or PP_2324 or PP_3080

13. 2-Dehydro-3-deoxy-D-arabino-heptonate 7-phosphate phosphate-lyase (cyclyzing), EC 4.2.3.4
   2-Dehydro-3-deoxy-D-arabino-heptonate 7-phosphate <-> Orthophosphate + 3-Dehydroquinate  (system)
   Genes: PP_5079 or PP_5078

14. Quinate:pyrroloquinoline-quinone 3-oxidoreductase;, EC 1.1.5.8
   PQQ + Quinate <-> 3-Dehydroquinate + PQQH2  (system)
   Genes: PP_1444 or PP_3569

15. 3-Dehydroquinate hydro-lyase, EC 4.2.1.10
   3-Dehydroquinate <-> H2O + 3-Dehydroshikimate  (system)
   Genes: PP_2407 or PP_0560 or PP_3003

16. Shikimate:NADP+ 3-oxidoreductase, EC 1.1.1.25, 1.1.1.282
   NADP+ + Shikimate <-> NADPH + H+ + 3-Dehydroshikimate  (system)
   Genes: PP_0074 or PP_2406 or PP_3002 or PP_2608 or PP_3768

17. Shikimate:pyrroloquinoline-quinone 3-oxidoreductase, EC 1.1.5.8
   PQQ + Shikimate <-> PQQH2 + 3-Dehydroshikimate  (system)
   Genes: PP_1444 or PP_3569

18. ATP:shikimate 3-phosphotransferase, EC 2.7.1.71
   ATP + Shikimate <-> ADP + Shikimate 3-phosphate  (system)
   Genes: PP_5079 or PP_5078

19. N-(5-Phospho-beta-D-ribosyl)anthranilate ketol-isomerase, EC 5.3.1.24
   N-(5-Phospho-D-ribosyl)anthranilate <-> 1-(2-Carboxyphenylamino)-1-deoxy-D-ribulose 5-phosphate  (system)
   Genes: PP_0422 or PP_0420 or PP_1995

20. 1-(2-Carboxyphenylamino)-1-deoxy-D-ribulose-5-phosphate carboxy-lyase(cyclizing), EC 4.1.1.48
   1-(2-Carboxyphenylamino)-1-deoxy-D-ribulose 5-phosphate <-> H2O + CO2 + Indoleglycerol phosphate  (system)
   Genes: PP_0422 or PP_0420

21. (1S,2R)-1-C-(indol-3-yl)glycerol 3-phosphate D-glyceraldehyde-3-phosphate-lyase, EC 4.1.2.8, 4.2.1.20
   Indoleglycerol phosphate <-> D-Glyceraldehyde 3-phosphate + Indole  (system)
   Genes: PP_0082 or PP_0083

22. L-serine hydro-lyase (adding indole; L-tryptophan-forming), EC 4.2.1.20, 4.2.1.122
   L-Serine + Indole <-> H2O + L-Tryptophan  (system)
   Genes: PP_0082 or PP_0083

Genes: PP_0082, PP_0083, PP_5024, PP_0227, PP_1769, PP_1770, PP_0421, PP_0417, PP_0420, PP_1830, PP_1972, PP_3590, PP_1866, PP_2324, PP_3080, PP_1444, PP_3569, PP_5079, PP_5078, PP_0074, PP_2406, PP_3002, PP_2608, PP_3768, PP_2407, PP_0560, PP_3003, PP_0422, PP_1995, PP_3784